One subsystem of KBase model GCF_000024785.1, a genome-scale metabolic model of Gordonia bronchialis DSM 43247: 91 reactions and 19 genes.
The model file names no subsystems; reactions are grouped by the subsystem or pathway that their identifiers have in BiGG, VMH, KEGG or MetaCyc, so a group may be only a fragment of its pathway.

reaction | equation | compartment | EC | gene rule | PMID
Lysophospholipase L1 (2-acylglycerophosphoethanolamine, n-C16:1) (periplasm) | H2O + 1-Acyl-sn-glycero-3-phosphoethanolamine hexadec-9-enoyl <-> H+ + Glycerophosphoethanolamine + hexadecenoate | cytosol | 3.1.1.5 | GBRO_RS10565 and GBRO_RS05540 | -
Lysophospholipase L2 (2-acylglycerophosphoethanolamine, n-C12:0) | H2O + 2-Acyl-sn-glycero-3-phosphoethanolamine dodecanoyl <-> H+ + Glycerophosphoethanolamine + ddca | cytosol | 3.1.1.5 | GBRO_RS10565 and GBRO_RS05540 | -
Lysophospholipase L1 (2-acylglycerophosphoethanolamine, n-C18:1) (periplasm) | H2O + L-2-Lysophosphatidylethanolamine <-> H+ + Glycerophosphoethanolamine + octadecenoate | cytosol | 3.1.1.5 | GBRO_RS10565 and GBRO_RS05540 | -
Lysophospholipase L2 (2-acylglycerophosphoethanolamine, n-C16:0) | H2O + 2-Acyl-sn-glycero-3-phosphoethanolamine (n-C16:0) <-> H+ + Palmitate + Glycerophosphoethanolamine | cytosol | 3.1.1.5 | GBRO_RS10565 and GBRO_RS05540 | -
Lysophospholipase L1 (2-acylglycerophosphotidate, n-C16:0) (periplasm) | H2O + 1-hexadecanoyl-sn-glycerol 3-phosphate <-> 2 H+ + Glycerol-3-phosphate + Palmitate | cytosol | 3.1.1.5 | GBRO_RS10565 and GBRO_RS05540 | -
Lysophospholipase L2 (2-acylglycerophosphotidate, n-C12:0) | H2O + 2-dodecanoyl-sn-glycerol 3-phosphate <-> 2 H+ + Glycerol-3-phosphate + ddca | cytosol | 3.1.1.5 | GBRO_RS10565 and GBRO_RS05540 | -
Lysophospholipase L1 (2-acylglycerophosphotidate, n-C12:0) (periplasm) | H2O + 1-dodecanoyl-sn-glycerol 3-phosphate <-> H+ + Glycerol-3-phosphate + ddca | cytosol | 3.1.1.5 | GBRO_RS10565 and GBRO_RS05540 | -
Lysophospholipase L2 (2-acylglycerophosphotidate, n-C18:1) | H2O + 2-octadec-11-enoyl-sn-glycerol 3-phosphate <-> 2 H+ + Glycerol-3-phosphate + octadecenoate | cytosol | 3.1.1.5 | GBRO_RS10565 and GBRO_RS05540 | -
Lysophospholipase L1 (2-acylglycerophosphotidate, n-C18:1) (periplasm) | H2O + 1-octadec-11-enoyl-sn-glycerol 3-phosphate <-> 2 H+ + Glycerol-3-phosphate + octadecenoate | cytosol | 3.1.1.5 | GBRO_RS10565 and GBRO_RS05540 | -
sn-Glycerol-3-phosphate:NADP+ 2-oxidoreductase | NADP + Glycerol-3-phosphate <-> NADPH + H+ + Glycerone-phosphate | cytosol | 1.1.1.94 | GBRO_RS15955 | -
sn-Glycerol-3-phosphate:NAD+ 2-oxidoreductase | NAD + Glycerol-3-phosphate <-> NADH + H+ + Glycerone-phosphate | cytosol | 1.1.1.8, 1.1.1.94 | GBRO_RS15955 | -
glycerol-3-phosphate acyltransferase (C18:0) | H+ + Glycerol-3-phosphate + Octadecanoyl-ACP -> ACP + 1-octadecanoyl-sn-glycerol 3-phosphate | cytosol | 2.3.1.15 | GBRO_RS23075 | -
Lysophospholipase L1 (2-acylglycerophosphotidate, n-C18:0) (periplasm) | H2O + 1-octadecanoyl-sn-glycerol 3-phosphate <-> H+ + Glycerol-3-phosphate + ocdca | cytosol | 3.1.1.5 | GBRO_RS10565 and GBRO_RS05540 | -
Phosphatidylglycerol synthase (n-C16:0) | Glycerol-3-phosphate + CDP-1,2-dihexadecanoylglycerol <-> CMP + Phosphatidylglycerophosphate dihexadecanoyl | cytosol | 2.7.8.5 | GBRO_RS13775 and GBRO_RS11385 and GBRO_RS10905 | -
Phosphatidylglycerol synthase (n-C18:1) | Glycerol-3-phosphate + CDP-1,2-dioctadec-11-enoylglycerol <-> CMP + Phosphatidylglycerophosphate dioctadec-11-enoyl | cytosol | 2.7.8.5 | GBRO_RS13775 and GBRO_RS11385 and GBRO_RS10905 | -
Lysophospholipase L2 (2-acylglycerophosphotidate, n-C18:0) | H2O + 2-octadecanoyl-sn-glycerol 3-phosphate <-> 2 H+ + Glycerol-3-phosphate + ocdca | cytosol | 3.1.1.5 | GBRO_RS10565 and GBRO_RS05540 | -
Lysophospholipase L2 (2-acylglycerophosphotidate, n-C16:1) | H2O + 2-hexadec-9-enoyl-sn-glycerol 3-phosphate <-> 2 H+ + Glycerol-3-phosphate + hexadecenoate | cytosol | 3.1.1.5 | GBRO_RS10565 and GBRO_RS05540 | -
glycerol-3-phosphate acyltransferase (C12:0) | Glycerol-3-phosphate + Dodecanoyl-ACP -> ACP + 1-dodecanoyl-sn-glycerol 3-phosphate | cytosol | 2.3.1.15 | GBRO_RS23075 | -
1-tetradecanoyl-sn-glycerol 3-phosphate O-acyltransferase (n-C12:0) | H+ + Dodecanoyl-ACP + 1-dodecanoyl-sn-glycerol 3-phosphate -> ACP + 1,2-didodecanoyl-sn-glycerol 3-phosphate | cytosol | 2.3.1.51 | GBRO_RS00925 and GBRO_RS00920 and GBRO_RS16205 and GBRO_RS15105 | -
CDP-diacylglycerol synthetase (n-C12:0) | CTP + 1,2-didodecanoyl-sn-glycerol 3-phosphate <-> PPi + H+ + CDP-1,2-didodecanoylglycerol | cytosol | 2.7.7.41 | GBRO_RS10470 | -
Phosphatidylserine syntase (n-C12:0) | L-Serine + CDP-1,2-didodecanoylglycerol -> CMP + 2 H+ + phosphatidylserine didodecanoyl | cytosol | 2.7.8.8 | GBRO_RS03320 | -
Phosphatidylserine decarboxylase (n-C12:0) | 2 H+ + phosphatidylserine didodecanoyl <-> CO2 + phosphatidylethanolamine didodecanoyl | cytosol | 4.1.1.65 | GBRO_RS03325 | -
Phosphatidylglycerol synthase (n-C12:0) | Glycerol-3-phosphate + CDP-1,2-didodecanoylglycerol <-> CMP + Phosphatidylglycerophosphate didodecanoyl | cytosol | 2.7.8.5 | GBRO_RS13775 and GBRO_RS11385 and GBRO_RS10905 | -
Phosphatidylglycerol synthase (n-C18:0) | Glycerol-3-phosphate + CDP-1,2-dioctadecanoylglycerol <-> CMP + Phosphatidylglycerophosphate dioctadecanoyl | cytosol | 2.7.8.5 | GBRO_RS13775 and GBRO_RS11385 and GBRO_RS10905 | -
phosphatidylglycerol phosphate phosphatase (n-C18:0) | H2O + Phosphatidylglycerophosphate dioctadecanoyl -> Phosphate + H+ + Phosphatidylglycerol dioctadecanoyl | cytosol | 3.1.3.27 | - | -
Lysophospholipase L2 (2-acylglycerophosphotidate, n-C16:0) | H2O + 2-hexadecanoyl-sn-glycerol 3-phosphate <-> 2 H+ + Glycerol-3-phosphate + Palmitate | cytosol | 3.1.1.5 | GBRO_RS10565 and GBRO_RS05540 | -
glycerol-3-phosphate acyltransferase (C14:0) | Glycerol-3-phosphate + Myristoyl-ACP -> ACP + 1-tetradecanoyl-sn-glycerol 3-phosphate | cytosol | 2.3.1.15 | GBRO_RS23075 | -
1-tetradecanoyl-sn-glycerol 3-phosphate O-acyltransferase (n-C14:0) | H+ + Myristoyl-ACP + 1-tetradecanoyl-sn-glycerol 3-phosphate -> ACP + 1,2-ditetradecanoyl-sn-glycerol 3-phosphate | cytosol | 2.3.1.51 | GBRO_RS00925 and GBRO_RS00920 and GBRO_RS16205 and GBRO_RS15105 | -
CDP-diacylglycerol synthetase (n-C14:0) | CTP + 1,2-ditetradecanoyl-sn-glycerol 3-phosphate <-> PPi + H+ + CDP-1,2-ditetradecanoylglycerol | cytosol | 2.7.7.41 | GBRO_RS10470 | -
Phosphatidylserine syntase (n-C14:0) | L-Serine + CDP-1,2-ditetradecanoylglycerol -> CMP + 2 H+ + phosphatidylserine ditetradecanoyl | cytosol | 2.7.8.8 | GBRO_RS03320 | -
Phosphatidylserine decarboxylase (n-C14:0) | 2 H+ + phosphatidylserine ditetradecanoyl <-> CO2 + phosphatidylethanolamine ditetradecanoyl | cytosol | 4.1.1.65 | GBRO_RS03325 | -
Phosphatidylglycerol synthase (n-C14:0) | Glycerol-3-phosphate + CDP-1,2-ditetradecanoylglycerol <-> CMP + Phosphatidylglycerophosphate ditetradecanoyl | cytosol | 2.7.8.5 | GBRO_RS13775 and GBRO_RS11385 and GBRO_RS10905 | -
Lysophospholipase L1 (2-acylglycerophosphotidate, n-C14:0) (periplasm) | H2O + 1-tetradecanoyl-sn-glycerol 3-phosphate <-> H+ + Glycerol-3-phosphate + Myristic acid | cytosol | 3.1.1.5 | GBRO_RS10565 and GBRO_RS05540 | -
glycerol-3-phosphate acyltransferase (C18:1) | 2 H+ + Glycerol-3-phosphate + Octadecenoyl-ACP -> ACP + 1-octadec-11-enoyl-sn-glycerol 3-phosphate | cytosol | 2.3.1.15 | GBRO_RS23075 | -
1-octadec-7-enoyl-sn-glycerol 3-phosphate O-acyltransferase (n-C18:1) | H+ + Octadecenoyl-ACP + 1-octadec-11-enoyl-sn-glycerol 3-phosphate -> ACP + 1,2-dioctadec-11-enoyl-sn-glycerol 3-phosphate | cytosol | 2.3.1.51 | GBRO_RS16205 and GBRO_RS00920 and GBRO_RS00925 and GBRO_RS15105 | -
CDP-diacylglycerol synthetase (n-C18:1) | CTP + 1,2-dioctadec-11-enoyl-sn-glycerol 3-phosphate <-> PPi + H+ + CDP-1,2-dioctadec-11-enoylglycerol | cytosol | 2.7.7.41 | GBRO_RS10470 | -
Phosphatidylserine syntase (n-C18:1) | L-Serine + CDP-1,2-dioctadec-11-enoylglycerol -> CMP + 2 H+ + phosphatidylserine dioctadec-11-enoyl | cytosol | 2.7.8.8 | GBRO_RS03320 | -
Phosphatidylserine decarboxylase (n-C18:1) | 2 H+ + phosphatidylserine dioctadec-11-enoyl <-> CO2 + phosphatidylethanolamine dioctadec-11-enoyl | cytosol | 4.1.1.65 | GBRO_RS03325 | -
Phosphatidylglycerol synthase (n-C14:1) | Glycerol-3-phosphate + CDP-1,2-ditetradec-7-enoylglycerol <-> CMP + Phosphatidylglycerophosphate ditetradec-7-enoyl | cytosol | 2.7.8.5 | GBRO_RS13775 and GBRO_RS11385 and GBRO_RS10905 | -
Lysophospholipase L2 (2-acylglycerophosphotidate, n-C14:0) | H2O + 2-tetradecanoyl-sn-glycerol 3-phosphate <-> 2 H+ + Glycerol-3-phosphate + Myristic acid | cytosol | 3.1.1.5 | GBRO_RS10565 and GBRO_RS05540 | -
glycerol-3-phosphate acyltransferase (C14:1) | 2 H+ + Glycerol-3-phosphate + Tetradecenoyl-ACP -> ACP + 1-tetradec-7-enoyl-sn-glycerol 3-phosphate | cytosol | 2.3.1.15 | GBRO_RS23075 | -
Lysophospholipase L1 (2-acylglycerophosphotidate, n-C14:1) (periplasm) | H2O + 1-tetradec-7-enoyl-sn-glycerol 3-phosphate -> 2 H+ + Glycerol-3-phosphate + tetradecenoate | cytosol | 3.1.1.5 | GBRO_RS10565 and GBRO_RS05540 | -
glycerol-3-phosphate acyltransferase (C16:1) | 2 H+ + Glycerol-3-phosphate + Hexadecenoyl-ACP -> ACP + 1-hexadec-9-enoyl-sn-glycerol 3-phosphate | cytosol | 2.3.1.15 | GBRO_RS23075 | -
1-hexadec-7-enoyl-sn-glycerol 3-phosphate O-acyltransferase (n-C16:1) | H+ + Hexadecenoyl-ACP + 1-hexadec-9-enoyl-sn-glycerol 3-phosphate -> ACP + 1,2-dihexadec-9-enoyl-sn-glycerol 3-phosphate | cytosol | 2.3.1.51 | GBRO_RS16205 and GBRO_RS00920 and GBRO_RS00925 and GBRO_RS15105 | -
CDP-diacylglycerol synthetase (n-C16:1) | CTP + 1,2-dihexadec-9-enoyl-sn-glycerol 3-phosphate <-> PPi + H+ + CDP-1,2-dihexadec-9-enoylglycerol | cytosol | 2.7.7.41 | GBRO_RS10470 | -
Phosphatidylserine syntase (n-C16:1) | L-Serine + CDP-1,2-dihexadec-9-enoylglycerol -> CMP + 2 H+ + phosphatidylserine dihexadec-9-enoyl | cytosol | 2.7.8.8 | GBRO_RS03320 | -
Phosphatidylserine decarboxylase (n-C16:1) | 2 H+ + phosphatidylserine dihexadec-9-enoyl <-> CO2 + phosphatidylethanolamine dihexadec-9enoyl | cytosol | 4.1.1.65 | GBRO_RS03325 | -
Phosphatidylglycerol synthase (n-C16:1) | Glycerol-3-phosphate + CDP-1,2-dihexadec-9-enoylglycerol <-> CMP + Phosphatidylglycerophosphate dihexadec-9-enoyl | cytosol | 2.7.8.5 | GBRO_RS13775 and GBRO_RS11385 and GBRO_RS10905 | -
Lysophospholipase L1 (2-acylglycerophosphotidate, n-C16:1) (periplasm) | H2O + 1-hexadec-9-enoyl-sn-glycerol 3-phosphate <-> 2 H+ + Glycerol-3-phosphate + hexadecenoate | cytosol | 3.1.1.5 | GBRO_RS10565 and GBRO_RS05540 | -
glycerol-3-phosphate acyltransferase (C16:0) | 2 H+ + Glycerol-3-phosphate + Palmitoyl-ACP -> ACP + 1-hexadecanoyl-sn-glycerol 3-phosphate | cytosol | 2.3.1.15 | GBRO_RS23075 | -
1-hexadecanoyl-sn-glycerol 3-phosphate O-acyltransferase (n-C16:0) | H+ + Palmitoyl-ACP + 1-hexadecanoyl-sn-glycerol 3-phosphate -> ACP + 1,2-dihexadecanoyl-sn-glycerol 3-phosphate | cytosol | 2.3.1.51 | GBRO_RS00925 and GBRO_RS00920 and GBRO_RS16205 and GBRO_RS15105 | -
CDP-diacylglycerol synthetase (n-C16:0) | CTP + 1,2-dihexadecanoyl-sn-glycerol 3-phosphate <-> PPi + H+ + CDP-1,2-dihexadecanoylglycerol | cytosol | 2.7.7.41 | GBRO_RS10470 | -
Phosphatidylserine syntase (n-C16:0) | L-Serine + CDP-1,2-dihexadecanoylglycerol -> CMP + 2 H+ + phosphatidylserine dihexadecanoyl | cytosol | 2.7.8.8 | GBRO_RS03320 | -
Phosphatidylserine decarboxylase (n-C16:0) | 2 H+ + phosphatidylserine dihexadecanoyl <-> CO2 + phosphatidylethanolamine dihexadecanoyl | cytosol | 4.1.1.65 | GBRO_RS03325 | -
Lysophospholipase L1 (2-acylglycerophosphoglycerol, n-C16:1) (periplasm) | H2O + 1-Acyl-sn-glycero-3-phosphoglycerol hexadec-9-enoyl <-> H+ + Glycerophosphoglycerol + hexadecenoate | cytosol | 3.1.1.5 | GBRO_RS10565 and GBRO_RS05540 | -
Glycerophosphodiester phosphodiesterase (Glycerophosphoglycerol) | H2O + Glycerophosphoglycerol -> H+ + Glycerol-3-phosphate + Glycerol | cytosol | 3.1.4.46 | GBRO_RS00815 and GBRO_RS04635 and GBRO_RS01895 | -
Lysophospholipase L2 (2-acylglycerophosphoglycerol, n-C12:0) | H2O + 2-Acyl-sn-glycero-3-phosphoglycerol dodecanoyl <-> H+ + ddca + Glycerophosphoglycerol | cytosol | 3.1.1.5 | GBRO_RS10565 and GBRO_RS05540 | -
Lysophospholipase L1 (2-acylglycerophosphoethanolamine, n-C12:0) (periplasm) | H2O + 1-Acyl-sn-glycero-3-phosphoethanolamine dodecanoyl <-> H+ + Glycerophosphoethanolamine + ddca | cytosol | 3.1.1.5 | GBRO_RS10565 and GBRO_RS05540 | -
Lysophospholipase L2 (2-acylglycerophosphoethanolamine, n-C18:1) | H2O + 2-Acyl-sn-glycero-3-phosphoethanolamine octadec-11-enoyl <-> H+ + Glycerophosphoethanolamine + octadecenoate | cytosol | 3.1.1.5 | GBRO_RS10565 and GBRO_RS05540 | -
Lysophospholipase L2 (2-acylglycerophosphoethanolamine, n-C14:0) | H2O + 2-Acyl-sn-glycero-3-phosphoethanolamine tetradecanoyl <-> H+ + Glycerophosphoethanolamine + Myristic acid | cytosol | 3.1.1.5 | GBRO_RS10565 and GBRO_RS05540 | -
Lysophospholipase L2 (2-acylglycerophosphoethanolamine, n-C18:0) | H2O + 2-Acyl-sn-glycero-3-phosphoethanolamine (n-C18:0) <-> H+ + Glycerophosphoethanolamine + ocdca | cytosol | 3.1.1.5 | GBRO_RS10565 and GBRO_RS05540 | -
Lysophospholipase L1 (2-acylglycerophosphoethanolamine, n-C14:0) (periplasm) | H2O + 1-Acyl-sn-glycero-3-phosphoethanolamine tetradecanoyl <-> H+ + Glycerophosphoethanolamine + Myristic acid | cytosol | 3.1.1.5 | GBRO_RS10565 and GBRO_RS05540 | -
sn-Glycero-3-phosphoethanolamine glycerophosphohydrolase | H2O + Glycerophosphoethanolamine -> H+ + Glycerol-3-phosphate + Aminoethanol | cytosol | 3.1.4.2, 3.1.4.46 | GBRO_RS00815 and GBRO_RS04635 and GBRO_RS01895 | -
ethanolamine ammonia-lyase (acetaldehyde-forming) | Aminoethanol -> NH3 + Acetaldehyde | cytosol | 4.3.1.7 | GBRO_RS14565 or GBRO_RS14570 | -
Lysophospholipase L1 (2-acylglycerophosphoethanolamine, n-C16:0) (periplasm) | H2O + 1-Acyl-sn-glycero-3-phosphoethanolamine hexadecanoyl <-> H+ + Palmitate + Glycerophosphoethanolamine | cytosol | 3.1.1.5 | GBRO_RS10565 and GBRO_RS05540 | -
Lysophospholipase L1 (2-acylglycerophosphoglycerol, n-C16:0) (periplasm) | H2O + 1-Acyl-sn-glycero-3-phosphoglycerol hexadecanoyl <-> H+ + Palmitate + Glycerophosphoglycerol | cytosol | 3.1.1.5 | GBRO_RS10565 and GBRO_RS05540 | -
Lysophospholipase L2 (2-acylglycerophosphoglycerol, n-C16:0) | H2O + 2-Acyl-sn-glycero-3-phosphoglycerol hexadecanoyl <-> H+ + Palmitate + Glycerophosphoglycerol | cytosol | 3.1.1.5 | GBRO_RS10565 and GBRO_RS05540 | -
Lysophospholipase L1 (2-acylglycerophosphoglycerol, n-C18:0) (periplasm) | H2O + 1-Acyl-sn-glycero-3-phosphoglycerol octadecanoyl <-> H+ + ocdca + Glycerophosphoglycerol | cytosol | 3.1.1.5 | GBRO_RS10565 and GBRO_RS05540 | -
Lysophospholipase L2 (2-acylglycerophosphoglycerol, n-C18:0) | H2O + 2-Acyl-sn-glycero-3-phosphoglycerol octadecanoyl <-> H+ + ocdca + Glycerophosphoglycerol | cytosol | 3.1.1.5 | GBRO_RS10565 and GBRO_RS05540 | -
Lysophospholipase L1 (2-acylglycerophosphoglycerol, n-C14:1) (periplasm) | H2O + 1-Acyl-sn-glycero-3-phosphoglycerol tetradec-7-enoyl <-> H+ + Glycerophosphoglycerol + tetradecenoate | cytosol | 3.1.1.5 | GBRO_RS10565 and GBRO_RS05540 | -
Lysophospholipase L2 (2-acylglycerophosphoglycerol, n-C14:0) | H2O + 2-Acyl-sn-glycero-3-phosphoglycerol tetradecanoyl <-> H+ + Glycerophosphoglycerol + Myristic acid | cytosol | 3.1.1.5 | GBRO_RS10565 and GBRO_RS05540 | -
Lysophospholipase L2 (2-acylglycerophosphoglycerol, n-C18:1) | H2O + 2-Acyl-sn-glycero-3-phosphoglycerol octadec-11-enoyl <-> H+ + Glycerophosphoglycerol + octadecenoate | cytosol | 3.1.1.5 | GBRO_RS10565 and GBRO_RS05540 | -
Lysophospholipase L1 (2-acylglycerophosphoglycerol, n-C12:0) (periplasm) | H2O + 1-Acyl-sn-glycero-3-phosphoglycerol dodecanoyl <-> H+ + ddca + Glycerophosphoglycerol | cytosol | 3.1.1.5 | GBRO_RS10565 and GBRO_RS05540 | -
Lysophospholipase L1 (2-acylglycerophosphoglycerol, n-C14:0) (periplasm) | H2O + 1-Acyl-sn-glycero-3-phosphoglycerol tetradecanoyl <-> H+ + Glycerophosphoglycerol + Myristic acid | cytosol | 3.1.1.5 | GBRO_RS10565 and GBRO_RS05540 | -
Lysophospholipase L1 (2-acylglycerophosphoglycerol, n-C18:1) (periplasm) | H2O + 1-Acyl-sn-glycero-3-phosphoglycerol octadec-11-enoyl <-> H+ + Glycerophosphoglycerol + octadecenoate | cytosol | 3.1.1.5 | GBRO_RS10565 and GBRO_RS05540 | -
Lysophospholipase L2 (2-acylglycerophosphoglycerol, n-C16:1) | H2O + 2-Acyl-sn-glycero-3-phosphoglycerol hexadec-9-enoyl <-> H+ + Glycerophosphoglycerol + hexadecenoate | cytosol | 3.1.1.5 | GBRO_RS10565 and GBRO_RS05540 | -
Lysophospholipase L2 (2-acylglycerophosphoethanolamine, n-C16:1) | H2O + 2-Acyl-sn-glycero-3-phosphoethanolamine hexadec-9-enoyl <-> H+ + Glycerophosphoethanolamine + hexadecenoate | cytosol | 3.1.1.5 | GBRO_RS10565 and GBRO_RS05540 | -
Lysophospholipase L1 (2-acylglycerophosphoethanolamine, n-C14:1) (periplasm) | H2O + 1-Acyl-sn-glycero-3-phosphoethanolamine tetradec-7-enoyl <-> H+ + Glycerophosphoethanolamine + tetradecenoate | cytosol | 3.1.1.5 | GBRO_RS10565 and GBRO_RS05540 | -
1-tetradec-7-enoyl-sn-glycerol 3-phosphate O-acyltransferase (n-C14:1) | H+ + Tetradecenoyl-ACP + 1-tetradec-7-enoyl-sn-glycerol 3-phosphate -> ACP + 1,2-ditetradec-7-enoyl-sn-glycerol 3-phosphate | cytosol | 2.3.1.51 | GBRO_RS16205 and GBRO_RS00920 and GBRO_RS00925 and GBRO_RS15105 | -
CDP-diacylglycerol synthetase (n-C14:1) | CTP + 1,2-ditetradec-7-enoyl-sn-glycerol 3-phosphate <-> PPi + H+ + CDP-1,2-ditetradec-7-enoylglycerol | cytosol | 2.7.7.41 | GBRO_RS10470 | -
Phosphatidylserine syntase (n-C14:1) | L-Serine + CDP-1,2-ditetradec-7-enoylglycerol -> CMP + 2 H+ + phosphatidylserine ditetradec-7-enoyl | cytosol | 2.7.8.8 | GBRO_RS03320 | -
Phosphatidylserine decarboxylase (n-C14:1) | 2 H+ + phosphatidylserine ditetradec-7-enoyl <-> CO2 + phosphatidylethanolamine ditetradec-7-enoyl | cytosol | 4.1.1.65 | GBRO_RS03325 | -
1-octadecanoyl-sn-glycerol 3-phosphate O-acyltransferase (n-C18:0) | 2 H+ + Octadecanoyl-ACP + 1-octadecanoyl-sn-glycerol 3-phosphate -> ACP + 1,2-dioctadecanoyl-sn-glycerol 3-phosphate | cytosol | 2.3.1.51 | GBRO_RS00925 and GBRO_RS00920 and GBRO_RS16205 and GBRO_RS15105 | -
CDP-diacylglycerol synthetase (n-C18:0) | CTP + 1,2-dioctadecanoyl-sn-glycerol 3-phosphate <-> PPi + H+ + CDP-1,2-dioctadecanoylglycerol | cytosol | 2.7.7.41 | GBRO_RS10470 | -
Phosphatidylserine syntase (n-C18:0) | L-Serine + CDP-1,2-dioctadecanoylglycerol -> CMP + 2 H+ + phosphatidylserine dioctadecanoyl | cytosol | 2.7.8.8 | GBRO_RS03320 | -
Phosphatidylserine decarboxylase (n-C18:0) | 2 H+ + phosphatidylserine dioctadecanoyl <-> CO2 + phosphatidylethanolamine dioctadecanoyl | cytosol | 4.1.1.65 | GBRO_RS03325 | -
sn-Glycero-3-phosphocholine glycerophosphohydrolase | H2O + Glycerophosphocholine -> H+ + Glycerol-3-phosphate + Choline | cytosol | 3.1.4.2, 3.1.4.46 | GBRO_RS00815 and GBRO_RS04635 and GBRO_RS01895 | -
Lysophospholipase L2 (2-acylglycerophosphoglycerol, n-C14:1) | H2O + 2-Acyl-sn-glycero-3-phosphoglycerol tetradec-7-enoyl -> H+ + Glycerophosphoglycerol + tetradecenoate | cytosol | 3.1.1.5 | GBRO_RS10565 and GBRO_RS05540 | -
Lysophospholipase L2 (2-acylglycerophosphoethanolamine, n-C14:1) | H2O + 2-Acyl-sn-glycero-3-phosphoethanolamine tetradec-7-enoyl -> H+ + Glycerophosphoethanolamine + tetradecenoate | cytosol | 3.1.1.5 | GBRO_RS10565 and GBRO_RS05540 | -
Lysophospholipase L1 (2-acylglycerophosphoethanolamine, n-C18:0) (periplasm) | H2O + H+ + L-2-Lysophosphatidylethanolamine -> Glycerophosphoethanolamine + ocdca | cytosol | 3.1.1.5 | GBRO_RS10565 and GBRO_RS05540 | -
Lysophospholipase L2 (2-acylglycerophosphotidate, n-C14:1) | H2O + 2-tetradec-7-enoyl-sn-glycerol 3-phosphate -> 2 H+ + Glycerol-3-phosphate + tetradecenoate | cytosol | 3.1.1.5 | GBRO_RS10565 and GBRO_RS05540 | -

Subsystem: Glycerophospholipid metabolism